One subsystem of L_lactis_NZ9000 (DriesClose/Validation-PaRMMoSaHN), a genome-scale metabolic model of an organism or community that the file does not name: 7 reactions and 3 genes.

reaction | equation | compartment | EC | gene rule | PMID
L-Cysteine hydrogen-sulfide-lyase (deaminating; pyruvate-forming) | H2O + L-Cysteine -> H+ + Pyruvate + NH3 + H2S | cytosol | 4.4.1.1, 4.2.1.15 | KDHFCO_00490 or KDHFCO_09215 or KDHFCO_11355 | -
L-Cystine L-Cysteine-lyase (deaminating) | H2O + L-Cystine <-> Pyruvate + NH3 + Thiocysteine | cytosol | 4.4.1.1, 4.2.1.15 | KDHFCO_00490 or KDHFCO_09215 or KDHFCO_11355 | -
Cystathionine L-homocysteine-lyase (deaminating) | H2O + Cystathionine -> Pyruvate + NH3 + Homocysteine | cytosol | 4.4.1.13, 4.4.1.6, 4.4.1.8 | KDHFCO_00490 or KDHFCO_09215 | -
Selenocystathionine L-homocysteine-lyase (deaminating) | H2O + Selenocystathionine -> Pyruvate + NH3 + Selenohomocysteine | cytosol | 4.4.1.13, 4.4.1.6, 4.4.1.8 | KDHFCO_00490 or KDHFCO_09215 | -
S-Alkyl-L-cysteine alkylthiol-lyase (deaminating) | H2O + H+ + S-Alkyl-L-cysteine -> Pyruvate + NH3 + Alkyl thiol | cytosol | 4.4.1.13, 4.4.1.6, 4.4.1.8 | KDHFCO_00490 or KDHFCO_09215 | -
RS-CH2-CH(NH3+)COO- thiol-lyase (deaminating) | H2O + H+ + S-Aryl-L-cysteine -> Pyruvate + NH3 + RSH | cytosol | 4.4.1.13, 4.4.1.6, 4.4.1.8 | KDHFCO_00490 or KDHFCO_09215 | -
L-cystathionine L-homocysteine-lyase (deaminating; pyruvate-forming) | H2O + (2R)-2-azaniumyl-4-{[(2R)-2-azaniumyl-2-carboxylatoethyl]sulfanyl}butanoate -> Pyruvate + NH3 + Homocysteine | cytosol | 4.4.1.13, 4.4.1.6, 4.4.1.8 | KDHFCO_00490 or KDHFCO_09215 | -

Genes: KDHFCO_00490, KDHFCO_09215, KDHFCO_11355

Subsystem: glucosinolate biosynthesis from homomethionine